output (mishakula-group/BioEMMA_article): 9-cis, 11-trans-octadecadienoyl-CoA degradation (isomerase-dependent, yeast)
Organism: an organism or community that the file does not name
29 reactions and 7 genes.

1. Succinyl-CoA:acetyl-CoA C-acyltransferase, EC 2.3.1.16
   CoA + 3-Oxoadipyl-CoA => Acetyl-CoA + Succinyl-CoA  (cytosol)
   Genes: GJPNBCKF_00898 or GJPNBCKF_00947 or GJPNBCKF_01068 or GJPNBCKF_03123 or GJPNBCKF_03967

2. acetyl-CoA:propanoyl-CoA 2-C-acetyltransferase, EC 2.3.1.16
   Acetyl-CoA + Propionyl-CoA <=> CoA + 2-Methylacetoacetyl-CoA  (cytosol)
   Genes: GJPNBCKF_00898 or GJPNBCKF_00947 or GJPNBCKF_01068 or GJPNBCKF_03123 or GJPNBCKF_03967

3. butanoyl-CoA:acetyl-CoA C-butanoyltransferase, EC 2.3.1.16, 2.3.1.9
   Acetyl-CoA + Butyryl-CoA <=> CoA + 3-Oxohexanoyl-CoA  (cytosol)
   Genes: GJPNBCKF_00898 or GJPNBCKF_00947 or GJPNBCKF_01068 or GJPNBCKF_03123 or GJPNBCKF_03967

4. Octanoyl-CoA:acetyl-CoA C-acyltransferase, EC 2.3.1.16
   Acetyl-CoA + Octanoyl-CoA <=> CoA + 3-Oxodecanoyl-CoA  (cytosol)
   Genes: GJPNBCKF_00898 or GJPNBCKF_00947 or GJPNBCKF_01068 or GJPNBCKF_03123 or GJPNBCKF_03967

5. myristoyl-CoA:acetylCoA C-myristoyltransferase, EC 2.3.1.16
   Acetyl-CoA + Myristoyl-CoA <=> CoA + 3-Oxopalmitoyl-CoA  (cytosol)
   Genes: GJPNBCKF_00898 or GJPNBCKF_00947 or GJPNBCKF_01068 or GJPNBCKF_03123 or GJPNBCKF_03967

6. Decanoyl-CoA:acetyl-CoA C-acyltransferase, EC 2.3.1.16
   Acetyl-CoA + Decanoyl-CoA <=> CoA + 3-Oxododecanoyl-CoA  (cytosol)
   Genes: GJPNBCKF_00898 or GJPNBCKF_00947 or GJPNBCKF_01068 or GJPNBCKF_03123 or GJPNBCKF_03967

7. Hexanoyl-CoA:acetyl-CoA C-acyltransferase, EC 2.3.1.16
   Acetyl-CoA + Hexanoyl-CoA <=> CoA + 3-Oxooctanoyl-CoA  (cytosol)
   Genes: GJPNBCKF_00898 or GJPNBCKF_00947 or GJPNBCKF_01068 or GJPNBCKF_03123 or GJPNBCKF_03967

8. rxn03796, EC 2.3.1.16
   CoA + Benzoyl acetyl-CoA <=> H+ + Acetyl-CoA + Benzoyl-CoA  (cytosol)
   Genes: GJPNBCKF_00898 or GJPNBCKF_00947 or GJPNBCKF_01068 or GJPNBCKF_03123 or GJPNBCKF_03967

9. Acyl-CoA:acetyl-CoA C-acyltransferase, EC 2.3.1.16
   Acetyl-CoA + Acyl-CoA <=> CoA + 3-Oxoacyl-CoA  (cytosol)
   Genes: GJPNBCKF_00898 or GJPNBCKF_00947 or GJPNBCKF_01068 or GJPNBCKF_03123 or GJPNBCKF_03967

10. Lauroyl-CoA:acetyl-CoA C-acyltransferase, EC 2.3.1.16
   Acetyl-CoA + Lauroyl-CoA <=> CoA + 3-Oxotetradecanoyl-CoA  (cytosol)
   Genes: GJPNBCKF_00898 or GJPNBCKF_00947 or GJPNBCKF_01068 or GJPNBCKF_03123 or GJPNBCKF_03967

11. rxn07681, EC 2.3.1.16
   Acetyl-CoA + OPC6-CoA <=> CoA + 3-Oxo-OPC8-CoA  (cytosol)
   Genes: GJPNBCKF_00898 or GJPNBCKF_00947 or GJPNBCKF_01068 or GJPNBCKF_03123 or GJPNBCKF_03967

12. rxn07685, EC 2.3.1.16
   Acetyl-CoA + OPC4-CoA <=> CoA + 3-Oxo-OPC6-CoA  (cytosol)
   Genes: GJPNBCKF_00898 or GJPNBCKF_00947 or GJPNBCKF_01068 or GJPNBCKF_03123 or GJPNBCKF_03967

13. rxn07689, EC 2.3.1.16
   Acetyl-CoA + (+)-7-Isojasmonic acid CoA <=> CoA + 3-Oxo-OPC4-CoA  (cytosol)
   Genes: GJPNBCKF_00898 or GJPNBCKF_00947 or GJPNBCKF_01068 or GJPNBCKF_03123 or GJPNBCKF_03967

14. rxn07727, EC 2.3.1.16
   Acetyl-CoA + (4Z,7Z,10Z,13Z,16Z,19Z)-Docosahexaenoyl-CoA <=> CoA + (6Z,9Z,12Z,15Z,18Z,21Z)-3-Oxotetracosahexa-6,9,12,15,18,21-enoyl-CoA  (cytosol)
   Genes: GJPNBCKF_00898 or GJPNBCKF_00947 or GJPNBCKF_01068 or GJPNBCKF_03123 or GJPNBCKF_03967

15. rxn07743, EC 2.3.1.16
   Acetyl-CoA + (4Z,7Z,10Z,13Z,16Z)-Docosapentaenoyl-CoA <=> CoA + (6Z,9Z,12Z,15Z,18Z)-3-Oxotetracosapenta-6,9,12,15,18-enoyl-CoA  (cytosol)
   Genes: GJPNBCKF_00898 or GJPNBCKF_00947 or GJPNBCKF_01068 or GJPNBCKF_03123 or GJPNBCKF_03967

16. 7-methyl-3-oxo-6-octenoyl-CoA:acetyl-CoA C-acyltransferase, EC 2.3.1.16
   CoA + 7-Methyl-3-oxo-6-octenoyl-CoA <=> Acetyl-CoA + 5-Methylhex-4-enoyl-CoA  (cytosol)
   Genes: GJPNBCKF_00898 or GJPNBCKF_00947 or GJPNBCKF_01068 or GJPNBCKF_03123 or GJPNBCKF_03967

17. 3-methylcrotonyl-CoA:acetyl-CoA C-acyltransferase, EC 2.3.1.16
   CoA + 5-Methyl-3-oxo-4-hexenoyl-CoA <=> H+ + Acetyl-CoA + Dimethylacryloyl-CoA  (cytosol)
   Genes: GJPNBCKF_00898 or GJPNBCKF_00947 or GJPNBCKF_01068 or GJPNBCKF_03123 or GJPNBCKF_03967

18. 3-cis-Dodecenoyl-CoA delta3-cis-delta2-trans-isomerase, EC 5.3.3.8
   (3Z)-Dodecenoyl-CoA <=> H+ + (2E)-Dodecenoyl-CoA  (cytosol)
   Genes: GJPNBCKF_01067 or GJPNBCKF_03124

19. cis,cis-3,6-Dodecadienoyl-CoA delta3-cis-delta2-trans-isomerase, EC 5.3.3.8
   cis,cis-3,6-Dodecadienoyl-CoA <=> trans,cis-Lauro-2,6-dienoyl-CoA  (cytosol)
   Genes: GJPNBCKF_01067 or GJPNBCKF_03124

20. acetyl-CoA C-acyltransferase, putative / 3-ketoacyl-CoA thiolase, putative, EC 2.3.1.16
   CoA + 3alpha,7alpha-Dihydroxy-5beta-24-oxocholestanoyl-CoA => Propionyl-CoA + Chenodeoxyglycocholoyl-CoA  (cytosol)
   Genes: GJPNBCKF_00898 or GJPNBCKF_00947 or GJPNBCKF_01068 or GJPNBCKF_03123 or GJPNBCKF_03967

21. hexadecenoyl-coa cis-trans isomerization, EC 5.3.3.8
   Hexadecenoyl-CoA => H+ + (2E)-Hexadecenoyl-CoA  (cytosol)
   Genes: GJPNBCKF_01067 or GJPNBCKF_03124

22. 3-ketoacyl-CoA thiolase, EC 2.3.1.16
   CoA + 3-Oxostearoyl-CoA => H+ + Acetyl-CoA + Palmitoyl-CoA  (cytosol)
   Genes: GJPNBCKF_00898 or GJPNBCKF_00947 or GJPNBCKF_01068 or GJPNBCKF_03123 or GJPNBCKF_03967

23. acyl-CoA oxidase (hexadecanoyl-CoA), peroxisomal, EC 1.3.3.6
   O2 + Palmitoyl-CoA => H2O2 + (2E)-Hexadecenoyl-CoA  (cytosol)

24. Octadecenoyl-coa cis-trans isomerization, EC 5.3.3.8
   Octadecenoyl-CoA => (2E)-Octadecenoyl-CoA  (cytosol)
   Genes: GJPNBCKF_01067 or GJPNBCKF_03124

25. tetradecenoyl-coa cis-trans isomerization, EC 5.3.3.8
   Tetradecenoyl-CoA => H+ + (2E)-Tetradecenoyl-CoA  (cytosol)
   Genes: GJPNBCKF_01067 or GJPNBCKF_03124

26. acyl-CoA oxidase (octadecanoyl-CoA), peroxisomal, EC 1.3.3.6
   H+ + O2 + strcoa => H2O2 + (2E)-Octadecenoyl-CoA  (cytosol)

27. acyl-CoA oxidase, EC 1.3.3.6
   O2 + Myristoyl-CoA => H2O2 + (2E)-Tetradecenoyl-CoA  (cytosol)

28. acyl-CoA oxidase (dodecanoyl-CoA), peroxisomal, EC 1.3.3.6
   O2 + Lauroyl-CoA => H2O2 + (2E)-Dodecenoyl-CoA  (cytosol)

29. acyl-CoA oxidase (decanoyl-CoA), peroxisomal, EC 1.3.3.6
   O2 + Decanoyl-CoA => H2O2 + (2E)-Decenoyl-CoA  (cytosol)